One subsystem of 1224745.3 (emmamglass/PATHGENN), a genome-scale metabolic model of Clostridioides difficile BJ08: 9 reactions and 16 genes.
The model file names no subsystems; reactions are grouped by the subsystem or pathway that their identifiers have in BiGG, VMH, KEGG or MetaCyc, so a group may be only a fragment of its pathway.
Identifiers like cdf:CD630_15990 are KEGG genes, often of other species, which seem to stand in for this genome's matching genes.

- Toxopyrimidine + ATP ⇌ ADP + H+ + 4-Amino-5-phosphomethyl-2-methylpyrimidine in the cytosol. Hydroxymethylpyrimidine Kinase (Phosphorylating) (EC 2.7.1.49), encoded by cdf:CD630_15990.
- 4-Amino-5-phosphomethyl-2-methylpyrimidine + ATP ⇌ ADP + 4-Amino-2-methyl-5-diphosphomethylpyrimidine in the cytosol. Hydroxymethylpyrimidine Phosphokinase (EC 2.7.4.7), encoded by cdf:CD630_15990.
- 4-Methyl-5--2-phosphoethyl-thiazole + 4-Amino-2-methyl-5-diphosphomethylpyrimidine + H+ ⇌ Thiamine phosphate + PPi in the cytosol. Tmp-Ppase (EC 2.5.1.3), encoded by cdf:CD630_17060 or pbj:VN24_01925 or cdf:CD630_16010.
- H2O + Thiamine phosphate → Thiamin + Phosphate + H+ in the cytosol. Rxnqt-4191.D (EC 3.1.3.-, 3.1.3.100, 3.1.3.2), encoded by psuu:Psuf_007680 or ddh:Desde_2778 or cdf:CD630_25760 or llm:llmg_1854 or pdc:CDIF630_03668.
- ATP + Thiamin ⇌ AMP + TPP + H+ in the cytosol. Thiamine Pyrophosphokinase (EC 2.7.6.2), encoded by cdf:CD630_25740 or jpo:G7058_02120.
- H2O + TPP ⇌ Phosphate + H+ + Thiamine phosphate in the cytosol. Thiamin Diphosphate Phosphohydrolase (EC 3.6.1.15), encoded by psuu:Psuf_007680 or ddh:Desde_2778 or cdf:CD630_25760 or pdc:CDIF630_03668.
- 4-Methyl-5--2-hydroxyethyl-thiazole + ATP ⇌ ADP + H+ + 4-Methyl-5--2-phosphoethyl-thiazole in the cytosol. Hydroxyethylthiazole Kinase (EC 2.7.1.50), encoded by cdf:CD630_16000 or bmet:BMMGA3_07545 or beo:BEH_07000.
- Pyruvate + H+ + Glyceraldehyde3-phosphate → CO2 + 1-deoxy-D-xylulose5-phosphate in the cytosol. 1-Deoxy-D-Xylulose-5-Phosphate Synthase (EC 2.2.1.7), encoded by cdc:CD196_1067.
- (2R,5Z)-4-methyl-5-[2-(phosphonatooxy)ethylidene]-2,5-dihydro-1,3-thiazole-2-carboxylate → 2-(2-Carboxy-4-methylthiazol-5-yl)ethyl phosphate in the cytosol. 2-(2-carboxy-4-methylthiazol-5-yl)ethyl phosphate isomerase (EC 5.3.99.10), encoded by bthi:BTK_04255.

Subsystem: Thiamine metabolism